1283.980 (emmamglass/PATHGENN): genome-scale metabolic model of Staphylococcus haemolyticus
File 1283.980.sbml in the GitHub repository emmamglass/PATHGENN.

The model has 1148 reactions, 1198 metabolites and 826 genes. Metabolites by compartment: cytosol 1160, extracellular 38.
The model file names no subsystems; reactions are grouped by the subsystem or pathway that their identifiers have in BiGG, VMH, KEGG or MetaCyc, so a group may be only a fragment of its pathway.

Subsystems (reactions, genes):
- Reactions with no subsystem: 100, 123
- Purine metabolism: 87, 82
- Pyrimidine metabolism: 73, 56
- Exchange and demand reactions: 48, 0
- Fatty acid biosynthesis: 40, 17
- Transport: 32, 0
- Glycolysis / Gluconeogenesis: 31, 55
- Arginine and proline metabolism: 30, 37
- Glycine, serine and threonine metabolism: 26, 33
- Cysteine and methionine metabolism: 25, 29
- Ubiquinone and other terpenoid-quinone biosynthesis: 22, 21
- Porphyrin and chlorophyll metabolism: 21, 28
- Pentose phosphate pathway: 21, 30
- Alanine, aspartate and glutamate metabolism: 20, 22
- Metabolism of xenobiotics by cytochrome P450: 20, 7
- Phenylalanine, tyrosine and tryptophan biosynthesis: 19, 25
- Amino sugar and nucleotide sugar metabolism: 17, 20
- Folate biosynthesis: 16, 16
- Nicotinate and nicotinamide metabolism: 16, 20
- Valine, leucine and isoleucine biosynthesis: 16, 9
- One carbon pool by folate: 15, 12
- Pantothenate and CoA biosynthesis: 15, 14
- Terpenoid backbone biosynthesis: 14, 10
- Pyruvate metabolism: 14, 23
- Valine, leucine and isoleucine degradation: 14, 13
- Glycerophospholipid metabolism: 14, 17
- Tryptophan metabolism: 12, 16
- Citrate cycle (TCA cycle): 12, 18
- Galactose metabolism: 12, 16
- Starch and sucrose metabolism: 12, 15
- Fructose and mannose metabolism: 11, 14
- Methane metabolism: 11, 11
- Riboflavin metabolism: 10, 15
- Thiamine metabolism: 10, 11
- Lysine biosynthesis: 10, 14
- Drug metabolism - other enzymes: 10, 9
- Phenylalanine metabolism: 10, 18
- Peptidoglycan biosynthesis: 9, 10
- Glycerolipid metabolism: 9, 16
- Fatty Acid Degradation: 8, 11
- Chlorocyclohexane and chlorobenzene degradation: 8, 6
- Glutathione metabolism: 8, 7
- Fatty acid elongation: 8, 2
- Glyoxylate and dicarboxylate metabolism: 7, 19
- Vitamin B6 metabolism: 7, 6
- Steroid hormone biosynthesis: 7, 2
- Selenocompound metabolism: 6, 24
- Pentose and glucuronate interconversions: 6, 8
- Aminobenzoate degradation: 6, 7
- beta-Alanine metabolism: 6, 9
- Histidine metabolism: 6, 8
- Limonene and pinene degradation: 6, 10
- Benzoate degradation: 6, 7
- Glucosinolate biosynthesis: 6, 1
- D-Arginine and D-ornithine metabolism: 5, 3
- Butanoate metabolism: 5, 3
- Propanoate metabolism: 5, 7
- Nitrogen metabolism: 4, 11
- Chloroalkane and chloroalkene degradation: 4, 9
- Drug metabolism - cytochrome P450: 4, 7
- Lysine degradation: 4, 3
- Biotin metabolism: 4, 5
- Sulfur metabolism: 4, 6
- D-Alanine metabolism: 4, 6
- Nitrotoluene degradation: 4, 4
- Primary bile acid biosynthesis: 4, 1
- Lipopolysaccharide biosynthesis: 3, 3
- Streptomycin biosynthesis: 3, 9
- Ascorbate and aldarate metabolism: 3, 6
- staphyloxanthin biosynthesis: 3, 1
- Carotenoid biosynthesis: 3, 2
- Cyanoamino acid metabolism: 3, 3
- Xylene degradation: 3, 3
- Taurine and hypotaurine metabolism: 3, 4
- D-Glutamine and D-glutamate metabolism: 3, 4
- fatty acid beta-oxidation II (peroxisome): 3, 1
- Aminoacyl-tRNA biosynthesis: 2, 3
- Lipoic acid metabolism: 2, 4
- Naphthalene degradation: 2, 4
- Tyrosine metabolism: 2, 5
- Inositol phosphate metabolism: 2, 4
- Arachidonic acid metabolism: 2, 1
- Fluorobenzoate degradation: 2, 1
- Toluene degradation: 2, 1
- Carbon fixation in photosynthetic organisms: 2, 4
- Phenylpropanoid biosynthesis: 2, 3
- Sphingolipid metabolism: 2, 2
- Styrene degradation: 2, 4
- molybdenum cofactor biosynthesis: 2, 4
- Steroid degradation: 2, 1
- C4 photosynthetic carbon assimilation cycle, NAD-ME type: 2, 0
- Retinol metabolism: 1, 4
- superpathway of cytosolic glycolysis (plants), pyruvate dehydrogenase and TCA cycle: 1, 6
- Polyketide sugar unit biosynthesis: 1, 1
- glycerol degradation V: 1, 4
- base-degraded thiamine salvage: 1, 1
- Phosphonate and phosphinate metabolism: 1, 1
- cyanate degradation: 1, 2
- Steroid biosynthesis: 1, 1
- beta-alanine biosynthesis II: 1, 3
- ribose phosphorylation: 1, 1
- C5-Branched dibasic acid metabolism: 1, 2
- Biosynthesis of unsaturated fatty acids: 1, 6
- Biosynthesis of ansamycins: 1, 2
- superpathway of (Kdo)2-lipid A biosynthesis: 1, 2
- pyruvate fermentation to acetate and lactate I: 1, 10
- unsaturated, even numbered fatty acid beta-oxidation: 1, 1
- Caprolactam degradation: 1, 3
- Ether lipid metabolism: 1, 1
- enterobacterial common antigen biosynthesis: 1, 1
- superpathway of seleno-compound metabolism: 1, 2
- Carbon fixation pathways in prokaryotes: 1, 1
- citrate lyase activation: 1, 1
- Butirosin and neomycin biosynthesis: 1, 2
- dTDP-3-acetamido-alpha-D-fucose biosynthesis: 1, 1
- Synthesis and degradation of ketone bodies: 1, 2
- trehalose degradation I (low osmolarity): 1, 1
- iron reduction and absorption: 1, 0
- coenzyme B/coenzyme M regeneration V (formate-dependent): 1, 0
- L-lysine biosynthesis I: 1, 0
- poly(ribitol phosphate) wall teichoic acid biosynthesis I (B. subtilis): 1, 0
- coenzyme B/coenzyme M regeneration II (ferredoxin-dependent): 1, 0
- rubber biosynthesis: 1, 0

Biomass reaction Biomass Reaction: 0.4 Protein biosynthesis + 0.15 RNA transcription + 0.05 DNA replication + 0.05 Lipid + 0.2 Cell Wall polymer + 0.2 Cofactor Pool + 20 H2O + 20 ATP => Biomass + 20 ADP + 20 Phosphate